One subsystem of Klebsiella_variicola_Metacyc (JunGeng/Microbiota-D3), a genome-scale metabolic model of Klebsiella variicola: 4 reactions and 4 genes.

reaction | equation | compartment | EC | gene rule | PMID
glycerol-3-phosphate dehydrogenase | glycerone phosphate + NADH-P-OR-NOP + H+ → sn-glycerol 3-phosphate + NAD(P)+ | system | 1.1.1.94 | WP_008806857.1 | -
glycerol-3-phosphate-O-acyltransferase;acyl-CoA:sn-glycerol-3-phosphate 1-O-acyltransferase;glycerol-3-phosphate O-acyltransferase;glycerol-3-phosphate acyltransferase | ACYL-COA + sn-glycerol 3-phosphate → ACYL-SN-GLYCEROL-3P + CoA | system | 2.3.1.15 | WP_008807307.1 | -
lysophosphatidate acyltransferase;acyl-CoA:1-acyl-sn-glycerol-3-phosphate 2-O-acyltransferase;1-acyl-sn-glycerol-3-phosphate acyltransferase gamma;1-acyl-sn-glycerol-3-phosphate acyltransferase epsilon;1-acyl-sn-glycerol-3-phosphate acyl transferase;1-acyl-sn-glycerol-3-phosphate acyltransferase delta;1-acyl-sn-glycerol-3-phosphate acyltransferase beta;1-acyl-sn-glycero-3-phosphate acyltransferase | ACYL-COA + ACYL-SN-GLYCEROL-3P → CoA + 1-acyl-2-hexadecenoyl-sn-glycero-3-phosphate | system | 2.3.1.51 | WP_008806505.1 | -
phosphatidate cytidylyltransferase;CTP:phosphatidate cytidyltransferase;CDP-diacylglycerol synthase | CTP + 1-acyl-2-hexadecenoyl-sn-glycero-3-phosphate + H+ → CDP-DAG + diphosphate | system | 2.7.7.41 | WP_022065545.1 | -

Genes: WP_008806505.1, WP_008806857.1, WP_022065545.1, WP_008807307.1

Subsystem: CDP-diacylglycerol biosynthesis I